Pathway: Pentose and glucuronate interconversions - Bacillus cereus AH187
KEGG pathway bcr00040
Organism: Bacillus cereus AH187 (Prokaryotes > Bacteria > Bacilli > Bacillus)
Derived from the reference map by orthology, which does not show that the pathway is active here.
Only part of this genome's gene assignments is listed here.
Class: Metabolism > Carbohydrate metabolism

[Reactions]
- UDP-glucose <=> UDP-glucuronate. UDP-glucose + H2O + 2 NAD+ <=> UDP-glucuronate + 2 NADH + 2 H+ (R00286, EC 1.1.1.22). Catalysed by UDPglucose 6-dehydrogenase: ugd (BCAH187_A5366).
- D-Glucose 1-phosphate => UDP-glucose. UTP + D-Glucose 1-phosphate <=> Diphosphate + UDP-glucose (R00289, EC 2.7.7.9). Catalysed by UTP--glucose-1-phosphate uridylyltransferase: gtaB (BCAH187_A5063), galU (BCAH187_A5449).
- L-Xylulose <=> L-Xylulose 1-phosphate. ATP + L-Xylulose <=> ADP + L-Xylulose 1-phosphate (R01902, EC 2.7.1.5). Catalysed by rhamnulokinase: BCAH187_A3214.
- D-Ribulose 5-phosphate <=> D-Xylulose 5-phosphate (R01529, EC 5.1.3.1). Catalysed by ribulose-phosphate 3-epimerase: rpe (BCAH187_A3908).
- D-Arabinose <=> D-Ribulose (R01577, EC 5.3.1.3). Catalysed by L-fucose/D-arabinose isomerase: fucI (BCAH187_A3213).
- D-Ribulose 1-phosphate <=> Glycerone phosphate + Glycolaldehyde (R12696, EC 4.1.2.17). Catalysed by L-fuculose-phosphate aldolase: BCAH187_A0442, BCAH187_A3215.
